Methane metabolism in Starkeya novella (strain ATCC 8093 / DSM 506 / CCM 1077 / IAM 12100 / NBRC 12443 / NCIB 9113)
Subsystem of Path2Models BMID000000140370, a genome-scale metabolic model of Starkeya novella (strain ATCC 8093 / DSM 506 / CCM 1077 / IAM 12100 / NBRC 12443 / NCIB 9113). It holds 45 reactions and 102 genes.
The model assigns no subsystems; reactions are grouped by the KEGG pathway of their KEGG reaction, so a group may be only a fragment of its pathway. Arrows are two-way because the pipeline did not curate directions.

- D-fructofuranose 1,6-bisphosphate(4-) <=> D-glyceraldehyde 3-phosphate + glycerone phosphate in the intracellular. D-fructose-1,6-bisphosphate D-glyceraldehyde-3-phosphate-lyase (glycerone-phosphate-forming) (EC 4.1.2.13), encoded by Snov_0427 or Snov_3072 or MetaCyc_GCS4_434_MONOMER or MetaCyc_GCS4_3106_MONOMER.
- H(+) + ADP + glycerone phosphate <=> ATP + glycerone in the intracellular. ATP:glycerone phosphotransferase (EC 2.7.1.29), encoded by Snov_4106 or Snov_4107 or Snov_4112 or MetaCyc_GCS4_4156_MONOMER or MetaCyc_GCS4_4155_MONOMER or MetaCyc_GCS4_4161_MONOMER.
- H2O + D-fructofuranose 1,6-bisphosphate(4-) <=> beta-D-fructofuranose 6-phosphate(2-) + phosphate in the intracellular. D-Fructose-1,6-bisphosphate 1-phosphohydrolase (EC 3.1.3.11), encoded by Snov_0424 or Snov_1366 or MetaCyc_GCS4_431_MONOMER or MetaCyc_GCS4_1377_MONOMER.
- H(+) + D-fructofuranose 1,6-bisphosphate(4-) + ADP <=> ATP + beta-D-fructofuranose 6-phosphate(2-) in the intracellular. ATP:D-fructose-6-phosphate 1-phosphotransferase (EC 2.7.1.11), encoded by Snov_0424 or Snov_1366.
- 2-oxoglutarate + O-phospho-L-serine <=> 3-phospho-hydroxypyruvate + L-glutamate in the intracellular. 3-Phosphoserine:2-oxoglutarate aminotransferase (EC 2.6.1.52), encoded by Snov_3004 or MetaCyc_GCS4_3037_MONOMER.
- H(+) + NADH(2-) + 3-phospho-hydroxypyruvate <=> 3-phospho-D-glycerate + NAD(+) in the intracellular. 3-Phospho-D-glycerate:NAD+ 2-oxidoreductase (EC 1.1.1.95), encoded by Snov_0173 or Snov_3003 or MetaCyc_GCS4_3036_MONOMER.
- 3-phospho-D-glycerate <=> 2-phospho-D-glycerate in the intracellular. 2-Phospho-D-glycerate 2,3-phosphomutase (EC 5.4.2.1, 5.4.2.4), encoded by Snov_0264 or Snov_0324 or MetaCyc_GCS4_267_MONOMER or MetaCyc_GCS4_330_MONOMER.
- H2O + phosphoenolpyruvate <=> 2-phospho-D-glycerate in the intracellular. 2-phospho-D-glycerate hydro-lyase (phosphoenolpyruvate-forming) (EC 4.2.1.11), encoded by Snov_1800 or MetaCyc_GCS4_1823_MONOMER.
- H(+) + 2-phospho-D-glycerate + ADP <=> D-glycerate + ATP in the intracellular. ATP:(R)-glycerate 2-phosphotransferase (EC 2.7.1.165, 2.7.1.31), encoded by MetaCyc_GCS4_3142_MONOMER.
- H(+) + NADH(2-) + 3-hydroxypyruvate <=> D-glycerate + NAD(+) in the intracellular. D-Glycerate:NAD+ 2-oxidoreductase (EC 1.1.1.26, 1.1.1.29, 1.1.1.79, 1.1.1.81), encoded by Snov_3108 or Snov_4156 or Snov_0241.
- H(+) + NADH(2-) + oxaloacetate <=> NAD(+) + (S)-malate in the intracellular. (S)-malate:NAD+ oxidoreductase (EC 1.1.1.299, 1.1.1.37, 1.1.1.38), encoded by Snov_3299.
- CoA + ATP + (S)-malate <=> (S)-malyl-CoA + ADP + phosphate in the intracellular. (S)-Malate:CoA ligase (ADP-forming) (EC 6.2.1.9), encoded by MetaCyc_GCS4_3021_MONOMER.
- acetyl-CoA(4-) + glyoxylate <=> (S)-malyl-CoA in the intracellular. (3S)-3-carboxy-3-hydroxypropanoyl-CoA glyoxylate-lyase (acetyl-CoA-forming) (EC 4.1.3.24), no gene assigned.
- formate + NAD(+) <=> NADH(2-) + CO(2) in the intracellular. Formate:NAD+ oxidoreductase (EC 1.2.1.2), encoded by Snov_3272 or Snov_3504 or Snov_3505 or Snov_3506 or Snov_3849 or Snov_3851 or MetaCyc_GCS4_3546_MONOMER or MetaCyc_GCS4_3547_MONOMER or MetaCyc_GCS4_3548_MONOMER or MetaCyc_GCS4_3899_MONOMER.
- H(+) + oxaloacetate + phosphate <=> CO(2) + H2O + phosphoenolpyruvate in the intracellular. phosphate:oxaloacetate carboxy-lyase (adding phosphate;phosphoenolpyruvate-forming) (EC 4.1.1.31), encoded by Snov_2431 or Snov_4381.
- CO(2) + reduced ferredoxin <=> oxidized ferredoxin + H2O + carbon monoxide(1+) in the intracellular. carbon-monoxide,water:ferredoxin oxidoreductase (EC 1.2.7.4), encoded by Snov_1561 or Snov_1562 or Snov_4235 or Snov_4236 or Snov_4237.
- H(+) + acetyl-CoA(4-) + 5,6,7,8-tetrahydromethanopterin(3-) <=> CoA + 5-methyl-5,6,7,8-tetrahydromethanopterin + carbon monoxide(1+) in the intracellular. carbon monoxide dehydrogenase/acetyl-CoA synthase (CODH/ACS) (EC 1.2.7.4, 1.2.99.2, 2.1.1.245, 2.3.1.-, 2.3.1.169), encoded by Snov_1561 or Snov_1562 or Snov_4235 or Snov_4236 or Snov_4237.
- H(+) + CO(2) + reduced ferredoxin + acetyl-CoA(4-) <=> CoA + oxidized ferredoxin + pyruvate in the intracellular. pyruvate:ferredoxin 2-oxidoreductase (CoA-acetylating) (EC 1.2.7.-, 1.2.7.1), encoded by Snov_1791 or Snov_1792 or Snov_1793 or Snov_1795 or Snov_3205 or Snov_3303.
- H2O + pyruvate + ATP <=> 2 H(+) + AMP + phosphoenolpyruvate + phosphate in the intracellular. ATP:pyruvate,water phosphotransferase (EC 2.7.9.2), encoded by Snov_2767 or Snov_3164 or MetaCyc_GCS4_4056_MONOMER.
- 4 H(+) + methanofuranate(4-) + CO(2) + AH2 <=> N-formylmethanofuran(5-) + H2O + an oxidized electron acceptor in the intracellular. Formylmethanofuran:(acceptor) oxidoreductase (EC 1.2.99.5), encoded by Snov_0755 or Snov_0756 or Snov_0758 or MetaCyc_GCS4_764_MONOMER or MetaCyc_GCS4_765_MONOMER or MetaCyc_GCS4_767_MONOMER.
- H(+) + N-formylmethanofuran(5-) + 5,6,7,8-tetrahydromethanopterin(3-) <=> methanofuranate(4-) + N(5)-formyl-5,6,7,8-tetrahydromethanopterin(3-) in the intracellular. Formylmethanofuran:5,6,7,8-tetrahydromethanopterin 5-formyltransferase (EC 2.3.1.101), encoded by Snov_0757 or MetaCyc_GCS4_766_MONOMER.
- N-formylmethanofuran(5-) + H2O <=> methanofuranate(4-) + formate in the intracellular. R08060 (EC 1.2.99.5), encoded by Snov_0755 or Snov_0756 or Snov_0758.
- formate + NADP(+) <=> CO(2) + NADPH in the intracellular. formate:NADP+ oxidoreductase (EC 1.2.1.2, 1.2.1.43), encoded by Snov_3272 or Snov_3504 or Snov_3505 or Snov_3506 or Snov_3849 or Snov_3851 or MetaCyc_GCS4_3546_MONOMER or MetaCyc_GCS4_3547_MONOMER or MetaCyc_GCS4_3548_MONOMER or MetaCyc_GCS4_3899_MONOMER.
- H2O + 5,10-(methanylylidene)tetrahydromethanopterin(2-) <=> H(+) + N(5)-formyl-5,6,7,8-tetrahydromethanopterin(3-) in the intracellular. 5,10-Methenyltetrahydromethanopterin 10-hydrolase (decyclizing) (EC 3.5.4.27), encoded by Snov_0750 or MetaCyc_GCS4_759_MONOMER.
- H(+) + NADH(2-) + S-formylglutathionate(1-) <=> S-(hydroxymethyl)glutathione(1-) + NAD(+) in the intracellular. S-(hydroxymethyl)glutathione dehydrogenase (EC 1.-.-.-, 1.1.1.284), encoded by Snov_2400.
- formaldehyde + glutathione <=> S-(hydroxymethyl)glutathione(1-) in the intracellular. S-(hydroxymethyl)glutathione synthase (EC 4.4.1.22), no gene assigned.
- H(+) + NADH(2-) + formaldehyde <=> methanol + NAD(+) in the intracellular. methanol:NAD+ oxidoreductase (EC 1.1.1.244), encoded by Snov_3749 or Snov_4167 or Snov_4188 or Snov_4191 or Snov_4189 or Snov_4190 or Snov_4194 or Snov_4195 or Snov_4196 or Snov_4197 or Snov_4198.
- 2 H(+) + 2 ferrocytochrome c + formaldehyde <=> methanol + 2 ferricytochrome c in the intracellular. methanol:ferricytochrome-c oxidoreductase (EC 1.1.2.7), encoded by Snov_4188 or Snov_4189 or Snov_4190 or Snov_4191 or Snov_4194 or Snov_4195 or Snov_4196 or Snov_4197 or Snov_4198 or Snov_3749 or Snov_4167.
- hydrogen peroxide + formaldehyde <=> methanol + dioxygen in the intracellular. Methanol:oxygen oxidereductase (EC 1.1.3.13), encoded by Snov_3749 or Snov_4167 or Snov_4188 or Snov_4191 or Snov_4189 or Snov_4190 or Snov_4194 or Snov_4195 or Snov_4196 or Snov_4197 or Snov_4198.
- H(+) + F420-0(2-) + GTP + L-glutamate <=> H(+) + coenzyme F420-1(3-) + GDP(2-) + phosphate in the intracellular. L-glutamate:coenzyme F420-0 ligase (GDP-forming) (EC 6.3.2.31), encoded by Snov_4233.
- H(+) + coenzyme F420-1(3-) + GTP + L-glutamate <=> H(+) + GDP(2-) + coenzyme gamma-F420-2(4-) + phosphate in the intracellular. L-glutamate:coenzyme F420-1 ligase (GDP-forming) (EC 6.3.2.34), encoded by Snov_4233.
- H(+) + reduced coenzyme F420 + 5,10-(methanylylidene)tetrahydromethanopterin(2-) <=> 2 H(+) + coenzyme gamma-F420-2(4-) + 5,10-methylenetetrahydromethanopterin(3-) in the intracellular. 5,10-Methylenetetrahydromethanopterin:coenzyme-F420 oxidoreductase (EC 1.12.98.2, 1.5.99.9), encoded by Snov_0752.
- H2O + 5,10-methylenetetrahydromethanopterin(3-) <=> formaldehyde + 5,6,7,8-tetrahydromethanopterin(3-) in the intracellular. R08058 (EC 4.3.-.-), encoded by Snov_1050 or MetaCyc_GCS4_749_MONOMER or MetaCyc_GCS4_1061_MONOMER.
- H2O + glycine + 5,10-methylenetetrahydromethanopterin(3-) <=> L-serine + 5,6,7,8-tetrahydromethanopterin(3-) in the intracellular. 5,10-methylenetetrahydromethanopterin:glycine hydroxymethyltransferase (EC 2.1.2.-, 2.1.2.1), encoded by Snov_1652.
- L-serine + glyoxylate <=> glycine + 3-hydroxypyruvate in the intracellular. L-Serine:glyoxylate aminotransferase (EC 2.6.1.45), encoded by Snov_2530 or Snov_1652 or MetaCyc_GCS4_2562_MONOMER.
- (6R)-5,10-methylenetetrahydrofolate + H2O + glycine <=> L-serine + (6S)-5,6,7,8-tetrahydrofolate in the intracellular. 5,10-Methylenetetrahydrofolate:glycine hydroxymethyltransferase (EC 2.1.2.1), encoded by Snov_1652 or MetaCyc_GCS4_429_MONOMER or MetaCyc_GCS4_1672_MONOMER.
- H2O + O-phospho-L-serine <=> L-serine + phosphate in the intracellular. O-phospho-L-serine phosphohydrolase (EC 3.1.3.2, 3.1.3.26, 3.1.3.3, 3.1.3.8), encoded by Snov_3118 or MetaCyc_GCS4_3152_MONOMER.
- NADPH + 5,10-(methanylylidene)tetrahydromethanopterin(2-) <=> NADP(+) + 5,10-methylenetetrahydromethanopterin(3-) in the intracellular. R08059 (EC 1.5.1.-), encoded by Snov_0752 or MetaCyc_GCS4_761_MONOMER.
- H(+) + 5,10-methylenetetrahydromethanopterin(3-) <=> 5,10-(methanylylidene)tetrahydromethanopterin(2-) + H2 in the intracellular. hydrogen:N5,N10-methenyltetraydromethanopterin oxidoreductase (EC 1.12.98.2, 1.5.99.9), encoded by MetaCyc_GCS4_761_MONOMER.
- CoA + acetyl phosphate(2-) <=> acetyl-CoA(4-) + phosphate in the intracellular. acetyl-CoA:phosphate acetyltransferase (EC 2.3.1.8), encoded by Snov_4211 or MetaCyc_GCS4_4260_MONOMER.
- diphosphate(3-) + AMP + acetyl-CoA(4-) <=> CoA + acetate + ATP in the intracellular. Acetate:CoA ligase (AMP-forming) (EC 6.2.1.1), encoded by Snov_2812 or MetaCyc_GCS4_2845_MONOMER.
- acetyl phosphate(2-) + ADP <=> acetate + ATP in the intracellular. ATP:acetate phosphotransferase (EC 2.7.2.1, 2.7.2.15), encoded by Snov_2209 or MetaCyc_GCS4_2236_MONOMER.
- H(+) + GMP(3-) + F420-0(2-) <=> 7,8-didemethyl-8-hydroxy-5-deazariboflavin + L-lactyl-2-diphospho-5'-guanosine in the intracellular. (2S)-lactyl-2-diphospho-5'-guanosine:7,8-didemethyl-8-hydroxy-5-deazariboflavin lactylphosphotransferase (EC 2.7.8.28), encoded by Snov_4232.
- 3 H(+) + NH4(+) + 7,8-didemethyl-8-hydroxy-5-deazariboflavin + oxalate(2-) + 2 5'-deoxyadenosine + 2 L-methionine zwitterion <=> H(+) + 3-(4-hydroxyphenyl)pyruvate + 2 S-adenosyl-L-methionine + H2O + 5-amino-6-(D-ribitylamino)uracil in the intracellular. 4-hydroxyphenylpyruvate:5-amino-6-(D-ribitylamino)uracil 4-hydroxybenzyltransferase (EC 2.5.1.77), encoded by MetaCyc_GCS4_4279_MONOMER.
- H(+) + (2S)-2-phospholactate + GTP <=> diphosphate(3-) + L-lactyl-2-diphospho-5'-guanosine in the intracellular. GTP:2-phospho-L-lactate guanylyltransferase (EC 2.7.7.68), encoded by Snov_4231 or MetaCyc_GCS4_4280_MONOMER.

Genes: Snov_0427, Snov_3072, MetaCyc_GCS4_434_MONOMER, MetaCyc_GCS4_3106_MONOMER, Snov_1800, MetaCyc_GCS4_1823_MONOMER, Snov_0264, Snov_0324, MetaCyc_GCS4_267_MONOMER, MetaCyc_GCS4_330_MONOMER, Snov_0424, Snov_1366, MetaCyc_GCS4_431_MONOMER, MetaCyc_GCS4_1377_MONOMER, Snov_2812, MetaCyc_GCS4_2845_MONOMER, Snov_3299, Snov_2530, Snov_1652, MetaCyc_GCS4_2562_MONOMER, Snov_0173, Snov_3003, MetaCyc_GCS4_3036_MONOMER, Snov_3004, MetaCyc_GCS4_3037_MONOMER, Snov_3118, MetaCyc_GCS4_3152_MONOMER, MetaCyc_GCS4_429_MONOMER, MetaCyc_GCS4_1672_MONOMER, Snov_3108, Snov_4156, Snov_0241, Snov_4211, MetaCyc_GCS4_4260_MONOMER, Snov_2209, MetaCyc_GCS4_2236_MONOMER, Snov_4106, Snov_4107, Snov_4112, MetaCyc_GCS4_4156_MONOMER, MetaCyc_GCS4_4155_MONOMER, MetaCyc_GCS4_4161_MONOMER, Snov_2431, Snov_4381, Snov_3272, Snov_3504, Snov_3505, Snov_3506, Snov_3849, Snov_3851, MetaCyc_GCS4_3546_MONOMER, MetaCyc_GCS4_3547_MONOMER, MetaCyc_GCS4_3548_MONOMER, MetaCyc_GCS4_3899_MONOMER, Snov_1561, Snov_1562, Snov_4235, Snov_4236, Snov_4237, Snov_2400, Snov_4188, Snov_4189, Snov_4190, Snov_4191, Snov_4194, Snov_4195, Snov_4196, Snov_4197, Snov_4198, Snov_3749, Snov_4167, Snov_1050, MetaCyc_GCS4_749_MONOMER, MetaCyc_GCS4_1061_MONOMER, Snov_0752, MetaCyc_GCS4_761_MONOMER, Snov_0750, MetaCyc_GCS4_759_MONOMER, Snov_0757, MetaCyc_GCS4_766_MONOMER, Snov_0755, Snov_0756, Snov_0758, MetaCyc_GCS4_764_MONOMER, MetaCyc_GCS4_765_MONOMER, MetaCyc_GCS4_767_MONOMER, Snov_4232, Snov_4231, MetaCyc_GCS4_4280_MONOMER, Snov_4233, Snov_1791, Snov_1792, Snov_1793, Snov_1795, Snov_3205, Snov_3303, Snov_2767, Snov_3164, MetaCyc_GCS4_4056_MONOMER, MetaCyc_GCS4_3142_MONOMER, MetaCyc_GCS4_3021_MONOMER, MetaCyc_GCS4_4279_MONOMER